Path2Models BMID000000140292: Pentose phosphate pathway
Organism: Monodelphis domestica
21 reactions and 27 genes.
The model assigns no subsystems; reactions are grouped by the KEGG pathway of their KEGG reaction, so a group may be only a fragment of its pathway. Arrows are two-way because the pipeline did not curate directions.

reaction | equation | compartment | EC | gene rule | PMID
MNXR2184_i: D-fructose-1,6-bisphosphate D-glyceraldehyde-3-phosphate-lyase (glycerone-phosphate-forming) | D-fructofuranose 1,6-bisphosphate(4-) ⇌ D-glyceraldehyde 3-phosphate + glycerone phosphate | intracellular | 4.1.2.13 | ALDOA or ALDOB or LOC100017820 or ALDOC | -
MNXR1794_i: 2-deoxy-D-ribose-5-phosphate acetaldehyde-lyase (D-glyceraldehyde-3-phosphate-forming) | D-glyceraldehyde 3-phosphate + acetaldehyde ⇌ 2-deoxy-D-ribofuranose 5-phosphate(2-) | intracellular | 4.1.2.4 | DERA | -
MNXR34453_i: R02750 | H(+) + 2-deoxy-D-ribofuranose 5-phosphate(2-) + ADP ⇌ ATP + Deoxyribose | intracellular | 2.7.1.15 | RBKS | -
MNXR4396_i: 2-deoxy-D-ribose 1-phosphate 1,5-phosphomutase | 2-deoxy-alpha-D-ribose 1-phosphate(2-) ⇌ 2-deoxy-D-ribofuranose 5-phosphate(2-) | intracellular | 5.4.2.7 | PGM2 or 100027227 | -
MNXR56324_i: Sedoheptulose-7-phosphate:D-glyceraldehyde-3-phosphate glycolaldehyde transferase | sedoheptulose 7-phosphate(2-) + D-glyceraldehyde 3-phosphate ⇌ D-xylulose 5-phosphate(2-) + D-ribose 5-phosphate | intracellular | 2.2.1.1 | TKT or TKTL1 | -
MNXR55861_i: ATP:D-ribose-5-phosphate diphosphotransferase | H(+) + AMP + 5-phosphoribosyl diphosphate ⇌ ATP + D-ribose 5-phosphate | intracellular | 2.7.6.1 | LOC100012872 or PRPS1 or PRPS2 | -
MNXR55844_i: D-Ribose 1,5-phosphomutase | alpha-D-ribose 1-phosphate(2-) ⇌ D-ribose 5-phosphate | intracellular | 5.4.2.2, 5.4.2.7 | PGM2 or 100027227 | -
MNXR57089_i: ATP:D-ribose 5-phosphotransferase | H(+) + ADP + D-ribose 5-phosphate ⇌ ATP + beta-D-ribose | intracellular | 2.7.1.15 | RBKS | -
MNXR55894_i: D-ribose-5-phosphate aldose-ketose-isomerase | D-ribulose 5-phosphate(2-) ⇌ D-ribose 5-phosphate | intracellular | 5.3.1.20, 5.3.1.6 | RPIA | -
MNXR4653_i: D-Ribulose-5-phosphate 3-epimerase | D-xylulose 5-phosphate(2-) ⇌ D-ribulose 5-phosphate(2-) | intracellular | 5.1.3.1 | RPE or LOC100021737 | -
MNXR2793_i: 6-phospho-D-gluconate:NADP+ 2-oxidoreductase (decarboxylating) | CO(2) + D-ribulose 5-phosphate(2-) + NADPH ⇌ 6-phosphonatooxy-D-gluconate + NADP(+) | intracellular | 1.1.1.-, 1.1.1.44 | PGD | -
MNXR4190_i: 6-Phospho-D-glucono-1,5-lactone lactonohydrolase | H2O + 6-O-phosphono-D-glucono-1,5-lactone ⇌ H(+) + 6-phosphonatooxy-D-gluconate | intracellular | 3.1.1.31 | PGLS or H6PD | -
MNXR2456_i: D-glucose-6-phosphate:NADP+ 1-oxidoreductase | H(+) + 6-O-phosphono-D-glucono-1,5-lactone + NADPH ⇌ NADP(+) + beta-D-glucose 6-phosphate(2-) | intracellular | 1.1.1.49 | G6PD or H6PD | -
MNXR6501_i: alpha-D-Glucose 6-phosphate ketol-isomerase | alpha-D-glucose 6-phosphate(2-) ⇌ beta-D-glucose 6-phosphate(2-) | intracellular | 5.1.3.15, 5.3.1.9 | GPI | -
MNXR35646_i: D-Fructose 6-phosphate:D-glyceraldehyde-3-phosphate glycolaldehyde transferase | D-xylulose 5-phosphate(2-) + D-erythrose 4-phosphate(2-) ⇌ D-glyceraldehyde 3-phosphate + beta-D-fructofuranose 6-phosphate(2-) | intracellular | 2.2.1.1 | TKT or TKTL1 | -
MNXR35645_i: sedoheptulose-7-phosphate:D-glyceraldehyde-3-phosphate glyceronetransferase | D-erythrose 4-phosphate(2-) + beta-D-fructofuranose 6-phosphate(2-) ⇌ sedoheptulose 7-phosphate(2-) + D-glyceraldehyde 3-phosphate | intracellular | 2.2.1.2 | TALDO1 | -
MNXR39694_i: ATP:D-fructose-6-phosphate 1-phosphotransferase | H(+) + D-fructofuranose 1,6-bisphosphate(4-) + ADP ⇌ ATP + beta-D-fructofuranose 6-phosphate(2-) | intracellular | 2.7.1.11 | PFKP or PFKL or FBP2 or FBP1 | -
MNXR39683_i: D-Fructose-1,6-bisphosphate 1-phosphohydrolase | H2O + D-fructofuranose 1,6-bisphosphate(4-) ⇌ beta-D-fructofuranose 6-phosphate(2-) + phosphate | intracellular | 3.1.3.11 | FBP2 or FBP1 or PFKP or PFKL | -
MNXR35757_i: alpha-D-Glucose 6-phosphate ketol-isomerase | beta-D-fructofuranose 6-phosphate(2-) ⇌ alpha-D-glucose 6-phosphate(2-) | intracellular | 5.3.1.9 | GPI | -
MNXR39702_i: ADP:D-fructose-6-phosphate 1-phosphotransferase | H(+) + AMP + D-fructofuranose 1,6-bisphosphate(4-) ⇌ ADP + beta-D-fructofuranose 6-phosphate(2-) | intracellular | 2.7.1.146 | FBP2 or FBP1 or PFKP or PFKL | -
MNXR5689_i: D-Glucono-1,5-lactone lactonohydrolase | H2O + D-glucono-1,5-lactone ⇌ H(+) + D-gluconate | intracellular | 3.1.1.17 | LOC100010821 | -